THRBIOSYN-GS in Nostoc punctiforme
Subsystem of Nostoc-punctiforme (paromita98/RECONSTRUCTION-OF-GENOME-SCALE-METABOLIC-MODEL), a genome-scale metabolic model of Nostoc punctiforme. It holds 7 reactions and 4 genes.

- ATP + L-Aspartate ⇌ ADP + 4-Phospho-L-aspartate in the cytosol. ATP:L-aspartate 4-phosphotransferase (EC 2.7.2.4), encoded by NC_010628_1_5716472_5715216.
- Phosphate + NADP + L-Aspartate4-semialdehyde ⇌ H+ + NADPH + 4-Phospho-L-aspartate in the cytosol. L-Aspartate-4-semialdehyde:NADP+ oxidoreductase (phosphorylating) (EC 1.2.1.11), encoded by NC_010628_1_992020_991031.
- H+ + NADH + L-Aspartate4-semialdehyde → NAD + L-Homoserine in the cytosol. L-Homoserine:NAD+ oxidoreductase (EC 1.1.1.3), no gene assigned.
- ATP + L-Homoserine → H+ + ADP + O-Phospho-L-homoserine in the cytosol. ATP:L-homoserine O-phosphotransferase (EC 2.7.1.39), encoded by NC_010628_1_2838440_2837541.
- H2O + O-Phospho-L-homoserine ⇌ Phosphate + L-Threonine in the cytosol. O-phospho-L-homoserine phosphate-lyase (adding water;L-threonine-forming) (EC 4.2.3.1), encoded by NC_010628_1_876593_877600.
- H+ + NADPH + L-Aspartate4-semialdehyde → NADP + L-Homoserine in the cytosol. L-Homoserine:NADP+ oxidoreductase (EC 1.1.1.3), no gene assigned.
- H2O + 4-(Phosphonooxy)-threonine ⇌ Phosphate + 4-Hydroxy-L-threonine in the cytosol. O-Phospho-4-hydroxy-L-threonine phospho-lyase (adding water) (EC 4.2.3.1), encoded by NC_010628_1_876593_877600.

Genes: NC_010628_1_5716472_5715216, NC_010628_1_876593_877600, NC_010628_1_2838440_2837541, NC_010628_1_992020_991031